One subsystem of Burkholderia.gladioli_20_model (LanCong07/maize), a genome-scale metabolic model of Burkholderia gladioli: 4 reactions.
The model file names no subsystems; reactions are grouped by the subsystem or pathway that their identifiers have in BiGG, VMH, KEGG or MetaCyc, so a group may be only a fragment of its pathway.

reaction | equation | compartment | EC | gene rule | PMID
Tripeptide (LalaDgluMdap) transport via ABC system (periplasm) | L-alanine-D-glutamate-meso-2,6-diaminoheptanedioate [periplasm] + ATP [cytosol] + H2O [cytosol] => L-alanine-D-glutamate-meso-2,6-diaminoheptanedioate [cytosol] + ADP [cytosol] + H+ [cytosol] + Phosphate [cytosol] | several | - | - | -
UDP-N-acetylmuramate:L-alanyl-gamma-D-glutamyl-meso-diaminopimelate ligase | L-alanine-D-glutamate-meso-2,6-diaminoheptanedioate + ATP + UDP-N-acetylmuramate => ADP + H+ + Phosphate + UDP-N-acetylmuramoyl-L-alanyl-D-gamma-glutamyl-meso-2,6-diaminopimelate | cytosol | - | - | -
D-alanine-D-alanine dipeptidase | D-Alanyl-D-alanine + H2O => 2 D-Alanine | cytosol | 3.4.13.22 | - | -
L-alanyl-gamma-L-glutamate peptidase | L-alanine-L-glutamate + H2O => L-Alanine + L-Glutamate | cytosol | 3.4.13.18 | - | -

Subsystem: Murein Recycling